One subsystem of AGORA2 Aggregatibacter aphrophilus NJ8700, a genome-scale metabolic model of Aggregatibacter aphrophilus NJ8700, version 2.01: 21 reactions and 20 genes.

reaction | equation | compartment | EC | gene rule | PMID
2-Oxogluterate synthase | CO2 + NADH + Succinyl-CoA → 2-Oxoglutarate + CoA + NAD+ | cytosol | 1.2.4.2, 1.8.1.4, 2.3.1.61 | 634176.4.peg.415 or 634176.4.peg.416 | -
alcohol dehydrogenase (glycerol) | D-Glyceraldehyde + H+ + NADH ⇌ Glycerol + NAD+ | cytosol | 1.1.1.1 | g.2675.peg.51 | -
S lactate acetaldehyde lyase formate forming | L-lactate → Acetaldehyde + Formate | cytosol | - | g.2675.peg.378 | -
acetaldehyde dehydrogenase (acetylating) | Acetaldehyde + CoA + NAD+ ⇌ Acetyl-CoA + H+ + NADH | cytosol | 1.2.1.10 | g.2675.peg.51 | -
Acetyl-CoA:carbon-dioxide ligase (ADP-forming) | Acetyl-CoA + Carboxybiotin-carboxyl-carrier protein → Holocarboxylase (biotin covalent bound to Lys residue of apoC) + Malonyl-CoA | cytosol | 6.4.1.2 | g.2675.peg.1145 and g.2675.peg.1791 | -
phosphotransacetylase | Acetyl-CoA + phosphate ⇌ Acetyl phosphate + CoA | cytosol | 2.3.1.8 | g.2675.peg.2161 | -
acetate kinase | Acetate + ATP ⇌ Acetyl phosphate + ADP | cytosol | 2.7.2.1 | g.2675.peg.2137 | -
acylphosphatase (2) | Acetyl phosphate + H2O → Acetate + H+ + phosphate | cytosol | 3.6.1.7 | g.2675.peg.1260 | -
Pyrophosphate:acetate phosphotransferase | Acetate + Diphosphate → Acetyl phosphate + phosphate | cytosol | - | g.2675.peg.1474 | -
L-Lactate dehydrogenase, irreversible | 2 Ferricytochrome c + L-lactate → 2 Ferrocytochrome C + 2 H+ + Pyruvate | cytosol | - | g.2675.peg.538 | -
D-Lactate Dehydrogenase | D-lactate + NAD+ ⇌ H+ + NADH + Pyruvate | cytosol | 1.1.1.28 | g.2675.peg.675 or g.2675.peg.675 | -
pyruvate formate lyase | CoA + Pyruvate → Acetyl-CoA + Formate | cytosol | 2.3.1.54 | (g.2675.peg.2193 or g.2675.peg.452) or g.2675.peg.602 | -
L-Lactate dehydrogenase (ubiquinone) | L-lactate + Ubiquinone-8 → Pyruvate + Ubiquinol-8 | cytosol | 1.1.2.3 | g.2675.peg.538 | -
L-Lactate dehydrogenase (menaquinone) | L-lactate + Menaquinone 8 → Menaquinol 8 + Pyruvate | cytosol | 1.1.2.3 | g.2675.peg.538 | -
Malic Enzyme (NADP) | L-malate + NADP+ → CO2 + NADPH + Pyruvate | cytosol | 1.1.1.40 | g.2675.peg.1215 | -
Methylglyoxal Synthase | Dihydroxyacetone phosphate → methylglyoxal + phosphate | cytosol | 4.2.3.3 | g.2675.peg.1905 | -
Lactoylglutathione Lyase | Reduced glutathione + methylglyoxal → (R)-S-lactoylglutathionate(1-) | cytosol | 4.4.1.5 | g.2675.peg.224 | -
Hydroxyacylglutathione Hydrolase | H2O + (R)-S-lactoylglutathionate(1-) → Reduced glutathione + H+ + D-lactate | cytosol | 3.1.2.6 | g.2675.peg.1360 | -
D-Lactate dehydrogenase irreversible | 2 Ferricytochrome c + D-lactate → 2 Ferrocytochrome C + 2 H+ + Pyruvate | cytosol | 1.1.2.4, 1.1.2.5 | g.2675.peg.675 | -
D-lactate dehydrogenase | D-lactate + Ubiquinone-8 → Pyruvate + Ubiquinol-8 | cytosol | 1.1.2.4 | g.2675.peg.675 | -
phosphoenolpyruvate carboxylase, reversible | H+ + Oxaloacetate + phosphate ⇌ CO2 + H2O + Phosphoenolpyruvate | cytosol | 4.1.1.31 | g.2675.peg.2158 | -

Subsystem: Pyruvate metabolism